# Cardiolipin Biosynthesis CL(18:3(6Z,9Z,12Z)/18:3(9Z,12Z,15Z)/20:0/22:1(13Z)) (SMP0082060, PW083076)

Organism: Arabidopsis thaliana
Category: Metabolic

## Description
Cardiolipin (CL) is an important component of the inner mitochondrial membrane, and it is essential for the optimal function of numerous enzymes that are involved in mitochondrial energy metabolism (Wikipedia). Cardiolipin biosynthesis occurs mainly in the mitochondria. All membrane-localized enzymes are coloured dark green in the image. First, dihydroxyacetone phosphate (or glycerone phosphate) from glycolysis is used by the chloroplastic enzyme glycerol-3-phosphate dehydrogenase [NAD(+)] to synthesize sn-glycerol 3-phosphate. Second, the mitochondrial enzyme glycerol-3-phosphate acyltransferase esterifies an acyl-group to the sn-1 position of sn-glycerol 3-phosphate to form 1-acyl-sn-glycerol 3-phosphate (lysophosphatidic acid or LPA). Third, the enzyme 1-acyl-sn-glycerol-3-phosphate acyltransferase converts LPA into phosphatidic acid (PA or 1,2-diacyl-sn-glycerol 3-phosphate) by esterifying an acyl-group to the sn-2 position of the glycerol backbone. PA is then transferred to the inner mitochondrial membrane to continue cardiolipin synthesis. Fourth, magnesium-dependent phosphatidate cytidylyltransferase catalyzes the conversion of PA into CDP-diacylglycerol. Fifth, CDP-diacylglycerol--glycerol-3-phosphate 3-phosphatidyltransferase synthesizes phosphatidylglycerophosphate (PGP). Sixth, phosphatidylglycerophosphatase and protein-tyrosine phosphatase dephosphorylates PGP to form phosphatidylglycerol (PG). Last, cardiolipin synthase catalyzes the synthesis of cardiolipin by transferring a phosphatidyl group from a second CDP-diacylglycerol to PG. It requires a divalent metal cation cofactor.

## Proteins
Cardiolipin synthase (CMP-forming), mitochondrial (CLS, Q93YW7); Phosphatidate cytidylyltransferase 1 (CDS1, O04928); 1-acyl-sn-glycerol-3-phosphate acyltransferase 3 (LPAT3, Q9SYC8); Putative dual specificity protein phosphatase DSP8 (AT2G35680, Q9ZQP1); glycerol-3-phosphate acyltransferase 1 (GPAT1, Q9SHJ5); CDP-diacylglycerol--glycerol-3-phosphate 3-phosphatidyltransferase 1, chloroplastic (PGP1, O80952); Glycerol-3-phosphate dehydrogenase [NAD(+)] 1, chloroplastic (DHAPRD, Q9SCX9)

## Metabolites
CDP-DG(18:3(6Z,9Z,12Z)/18:3(9Z,12Z,15Z)); CDP-DG(20:0/22:1(13Z)); CL(18:3(6Z,9Z,12Z)/18:3(9Z,12Z,15Z)/20:0/22:1(13Z)); Coenzyme A; Cytidine monophosphate; Cytidine triphosphate; Dihydroxyacetone phosphate; Glycerol 3-phosphate; Hydrogen Ion; LPA(18:3(6Z,9Z,12Z)/0:0); NAD; NADH; PA(18:3(6Z,9Z,12Z)/18:3(9Z,12Z,15Z)); PG(18:3(6Z,9Z,12Z)/18:3(9Z,12Z,15Z)); PGP(18:3(6Z,9Z,12Z)/18:3(9Z,12Z,15Z)); Phosphate; Pyrophosphate; Water; alpha-Linolenoyl-CoA; gamma-Linolenoyl-CoA

## Reactions and transport
1. NADH + Dihydroxyacetone phosphate + Hydrogen Ion => NAD + Glycerol 3-phosphate; catalyst: Glycerol-3-phosphate dehydrogenase [NAD(+)], chloroplastic (DHAPRD)
2. gamma-Linolenoyl-CoA + Glycerol 3-phosphate => Coenzyme A + LPA(18:3(6Z,9Z,12Z)/0:0); catalyst: glycerol-3-phosphate acyltransferase 1 (GPAT1)
3. alpha-Linolenoyl-CoA + LPA(18:3(6Z,9Z,12Z)/0:0) => Coenzyme A + PA(18:3(6Z,9Z,12Z)/18:3(9Z,12Z,15Z)); catalyst: 1-acyl-sn-glycerol-3-phosphate acyltransferase 3 (LPAT3)
4. Transport: PA(18:3(6Z,9Z,12Z)/18:3(9Z,12Z,15Z)) [Mitochondrial Outer Membrane] => PA(18:3(6Z,9Z,12Z)/18:3(9Z,12Z,15Z)) [Mitochondrial Inner Membrane]
5. Cytidine triphosphate + PA(18:3(6Z,9Z,12Z)/18:3(9Z,12Z,15Z)) => CDP-DG(18:3(6Z,9Z,12Z)/18:3(9Z,12Z,15Z)) + Pyrophosphate; catalyst: Phosphatidate cytidylyltransferase 1 (CDS1); EC 2.7.7.41
6. CDP-DG(18:3(6Z,9Z,12Z)/18:3(9Z,12Z,15Z)) + Glycerol 3-phosphate => Cytidine monophosphate + PGP(18:3(6Z,9Z,12Z)/18:3(9Z,12Z,15Z)); catalyst: CDP-diacylglycerol--glycerol-3-phosphate 3-phosphatidyltransferase 1, chloroplastic (PGP1); EC 2.7.8.5
7. Water + PGP(18:3(6Z,9Z,12Z)/18:3(9Z,12Z,15Z)) => PG(18:3(6Z,9Z,12Z)/18:3(9Z,12Z,15Z)) + Phosphate; catalyst: Putative dual specificity protein phosphatase DSP8 (AT2G35680)
8. PG(18:3(6Z,9Z,12Z)/18:3(9Z,12Z,15Z)) + CDP-DG(20:0/22:1(13Z)) => Cytidine monophosphate + CL(18:3(6Z,9Z,12Z)/18:3(9Z,12Z,15Z)/20:0/22:1(13Z)); catalyst: Cardiolipin synthase (CMP-forming), mitochondrial (CLS)

## Linked pathways
Glycolysis via Dihydroxyacetone phosphate